ccme_p (ZOROLOLO/Chroococcidiopsis_GEM): Reactions with no subsystem (part 1 of 2)
Organism: an organism or community that the file does not name
162 reactions and 110 genes.

reaction | equation | compartment | EC | gene rule | PMID
ATP phosphohydrolase (polar-amino-acid-importing) | H2O [cytosol] + ATP [cytosol] + L-Glutamate [extracellular space] => Phosphate [cytosol] + H+ [cytosol] + ADP [cytosol] + L-Glutamate [cytosol] | several | 3.6.3.21 | NZ_CP083761_1_3742 or NZ_CP083761_1_3746 or NZ_CP083761_1_724 | -
GLUt2 | L-Glutamate [extracellular space] + H+ [extracellular space] <=> H+ [cytosol] + L-Glutamate [cytosol] | several | - | NZ_CP083761_1_4436 or NZ_CP083761_1_5407 | -
Na+/glutamate symport | L-Glutamate [extracellular space] + Na+ [extracellular space] <=> L-Glutamate [cytosol] + Na+ [cytosol] | several | - | NZ_CP083761_1_4436 or NZ_CP083761_1_5407 | -
Bacterial Gram-negative biomass reaction | 34.9229 H2O + 0.00338811 TPP + 40.1655 ATP + 0.00338811 NAD + 0.00729445 Fe2+ + 0.00729445 fe3 + 0.00338811 GSH + 0.00338811 NADP + 0.00338811 CoA + 0.136423 UTP + 0.00338811 FAD + 0.145888 L-Methionine + 0.00338811 S-Adenosyl-L-methionine + 0.204842 L-Serine + 0.249808 L-Glutamate + 0.249808 L-Glutamine + 0.487625 L-Alanine + 0.00338811 Pyridoxal phosphate + 0.00338811 Heme + 0.203372 GTP + 0.228824 L-Aspartate + 0.581552 Glycine + 0.325749 L-Lysine + 0.228824 L-Asparagine + 0.00729445 Sulfate + 0.00338811 Riboflavin + 0.280784 L-Arginine + 0.126318 CTP + 0.209839 L-Proline + 0.0539585 L-Tryptophan + 0.175865 L-Phenylalanine + 0.130899 L-Tyrosine + 0.240815 L-Threonine + 0.0869331 L-Cysteine + 0.00338811 Tetrahydrofolate + 0.00338811 10-Formyltetrahydrofolate + 0.00338811 5-Methyltetrahydrofolate + 0.427671 L-Leucine + 0.0246833 dATP + 0.00338811 Putrescine + 0.0899308 L-Histidine + 0.401691 L-Valine + 0.0254861 dCTP + 0.0254861 dGTP + 0.0246833 TTP + 0.275788 L-Isoleucine + 0.00338811 Siroheme + 0.00729445 Mg + 0.00338811 Calomide + 0.00729445 Cl- + 0.013799 Bactoprenyl diphosphate + 0.00729445 Co2+ + 0.00729445 Mn2+ + 0.00729445 Zn2+ + 0.00338811 Spermidine + 0.00338811 ACP + 0.00729445 Ca2+ + 0.00729445 Cu2+ + 0.00729445 K+ + 0.00338811 Menaquinone 8 + 0.00338811 2-Demethylmenaquinone 8 + 0.0104044 Phosphatidylglycerol dioctadecanoyl + 0.0104044 Stearoylcardiolipin (B. subtilis) + 0.0104044 Diisoheptadecanoylphosphatidylglycerol + 0.0104044 Isoheptadecanoylcardiolipin (B. subtilis) + 0.0104044 Dianteisoheptadecanoylphosphatidylglycerol + 0.0104044 Anteisoheptadecanoylcardiolipin (B. subtilis) + 0.0104044 phosphatidylethanolamine dioctadecanoyl + 0.0104044 Dianteisoheptadecanoylphosphatidylethanolamine + 0.0104044 Diisoheptadecanoylphosphatidylethanolamine + 0.013799 core oligosaccharide lipid A + 0.013799 Peptidoglycan polymer (n subunits) => 0.731928 PPi + 39.9927 Phosphate + 40 H+ + 40 ADP + 0.00338811 Cobinamide + 0.013799 Peptidoglycan polymer (n-1 subunits) + 0.00338811 apo-ACP + 0.00338811 Dimethylbenzimidazole + Biomass | cytosol | - | - | -
D-Glucose-ABC transport | H2O [cytosol] + ATP [cytosol] + D-Glucose [extracellular space] => Phosphate [cytosol] + H+ [cytosol] + D-Glucose [cytosol] + ADP [cytosol] | several | 7.5.2.- | NZ_CP083761_1_1035 or NZ_CP083761_1_1180 or NZ_CP083761_1_59 or NZ_CP083761_1_970 or NZ_CP083762_1_722 | -
ABC-type manganese permease complex | H2O [cytosol] + ATP [cytosol] + Mn2+ [extracellular space] => Phosphate [cytosol] + H+ [cytosol] + ADP [cytosol] + Mn2+ [cytosol] | several | 3.6.3.35, 3.A.1.15.-, 7.2.2.c | NZ_CP083761_1_2598 or NZ_CP083761_1_2599 or NZ_CP083761_1_3128 or NZ_CP083761_1_592 or NZ_CP083761_1_620 or NZ_CP083761_1_621 | -
manganese transport in via proton antiport | 2 H+ [cytosol] + Mn2+ [extracellular space] <=> Mn2+ [cytosol] + 2 H+ [extracellular space] | several | 2.A.55.-.- | NZ_CP083761_1_620 or NZ_CP083761_1_621 | -
ATP phosphohydrolase (polar-amino-acid-importing) | H2O [cytosol] + ATP [cytosol] + L-Lysine [extracellular space] => Phosphate [cytosol] + H+ [cytosol] + ADP [cytosol] + L-Lysine [cytosol] | several | 3.6.3.21 | NZ_CP083761_1_3742 or NZ_CP083761_1_724 | -
ATP phosphohydrolase (polar-amino-acid-importing) | H2O [cytosol] + ATP [cytosol] + L-Aspartate [extracellular space] => Phosphate [cytosol] + H+ [cytosol] + ADP [cytosol] + L-Aspartate [cytosol] | several | 3.6.3.21 | NZ_CP083761_1_3742 or NZ_CP083761_1_3746 or NZ_CP083761_1_724 | -
sulfate-transporting ATPase | H2O [cytosol] + ATP [cytosol] + Sulfate [extracellular space] => Phosphate [cytosol] + H+ [cytosol] + ADP [cytosol] + Sulfate [cytosol] | several | 3.6.3.25 | NZ_CP083761_1_1282 or NZ_CP083761_1_1283 or NZ_CP083761_1_1284 | -
ATP phosphohydrolase (polar-amino-acid-importing) | H2O [cytosol] + ATP [cytosol] + L-Arginine [extracellular space] => Phosphate [cytosol] + H+ [cytosol] + ADP [cytosol] + L-Arginine [cytosol] | several | 3.6.3.21, 3.A.1.3.- | NZ_CP083761_1_3742 or NZ_CP083761_1_724 | -
ornithine transport via ABC system | H2O [cytosol] + ATP [cytosol] + Ornithine [extracellular space] => Phosphate [cytosol] + H+ [cytosol] + ADP [cytosol] + Ornithine [cytosol] | several | 3.6.3.21 | NZ_CP083761_1_3742 or NZ_CP083761_1_724 | -
Urea-ABC transport | H2O [cytosol] + ATP [cytosol] + Urea [extracellular space] => Phosphate [cytosol] + H+ [cytosol] + ADP [cytosol] + Urea [cytosol] | several | - | NZ_CP083761_1_1963 or NZ_CP083761_1_1964 or NZ_CP083761_1_1965 or NZ_CP083761_1_1966 or NZ_CP083761_1_1968 | -
Urea transport via facilitate diffusion | Urea [extracellular space] <=> Urea [cytosol] | several | - | - | -
ATP phosphohydrolase (glycerol-3-phosphate-importing) | H2O [cytosol] + ATP [cytosol] + Glycerol-3-phosphate [extracellular space] => Phosphate [cytosol] + H+ [cytosol] + ADP [cytosol] + Glycerol-3-phosphate [cytosol] | several | 3.6.3.20, 7.6.2.j | NZ_CP083761_1_113 or NZ_CP083761_1_1180 or NZ_CP083761_1_3584 or NZ_CP083761_1_4726 or NZ_CP083761_1_59 or NZ_CP083761_1_970 | -
choline transport via ABC system | H2O [cytosol] + ATP [cytosol] + Choline [extracellular space] => Phosphate [cytosol] + H+ [cytosol] + Choline [cytosol] + ADP [cytosol] | several | - | - | -
nonpolar-amino-acid-transporting ATPase | H2O [cytosol] + ATP [cytosol] + L-Leucine [extracellular space] => Phosphate [cytosol] + H+ [cytosol] + ADP [cytosol] + L-Leucine [cytosol] | several | 3.6.3.22 | NZ_CP083761_1_3163 or NZ_CP083761_1_3759 or NZ_CP083761_1_4037 or NZ_CP083761_1_4372 or NZ_CP083761_1_572 | -
D-galactose transport via ABC system | H2O [cytosol] + ATP [cytosol] + Galactose [extracellular space] => Phosphate [cytosol] + H+ [cytosol] + ADP [cytosol] + Galactose [cytosol] | several | - | NZ_CP083761_1_1035 or NZ_CP083761_1_1180 or NZ_CP083761_1_59 or NZ_CP083761_1_970 | -
D-galactose transport in via proton symport | Galactose [extracellular space] + H+ [extracellular space] <=> H+ [cytosol] + Galactose [cytosol] | several | - | NZ_CP083761_1_2470 | -
putrescine transport via ABC system | H2O [cytosol] + ATP [cytosol] + Putrescine [extracellular space] => Phosphate [cytosol] + H+ [cytosol] + ADP [cytosol] + Putrescine [cytosol] | several | 3.6.3.31 | NZ_CP083761_1_113 or NZ_CP083761_1_1180 or NZ_CP083761_1_3584 or NZ_CP083761_1_4726 or NZ_CP083761_1_59 or NZ_CP083761_1_60 or NZ_CP083761_1_970 or NZ_CP083762_1_722 | -
ATP phosphohydrolase (polar-amino-acid-importing) | H2O [cytosol] + ATP [cytosol] + L-Histidine [extracellular space] => Phosphate [cytosol] + H+ [cytosol] + ADP [cytosol] + L-Histidine [cytosol] | several | 3.6.3.21 | NZ_CP083761_1_1982 or NZ_CP083761_1_3746 or NZ_CP083761_1_3747 or NZ_CP083761_1_3759 or NZ_CP083761_1_4372 | -
nonpolar-amino-acid-transporting ATPase | H2O [cytosol] + ATP [cytosol] + L-Proline [extracellular space] => Phosphate [cytosol] + H+ [cytosol] + ADP [cytosol] + L-Proline [cytosol] | several | 3.6.3.22 | NZ_CP083761_1_1982 or NZ_CP083761_1_3759 or NZ_CP083761_1_4372 | -
D-xylose transport via ABC system | H2O [cytosol] + ATP [cytosol] + Xylose [extracellular space] => Phosphate [cytosol] + H+ [cytosol] + ADP [cytosol] + Xylose [cytosol] | several | - | NZ_CP083761_1_1035 or NZ_CP083761_1_1180 | -
D-xylose transport in via proton symport | Xylose [extracellular space] + H+ [extracellular space] <=> H+ [cytosol] + Xylose [cytosol] | several | - | - | -
nonpolar-amino-acid-transporting ATPase | H2O [cytosol] + ATP [cytosol] + L-Valine [extracellular space] => Phosphate [cytosol] + H+ [cytosol] + ADP [cytosol] + L-Valine [cytosol] | several | 3.6.3.22 | NZ_CP083761_1_3742 or NZ_CP083761_1_4037 or NZ_CP083761_1_724 | -
ATP phosphohydrolase (polar-amino-acid-importing) | H2O [cytosol] + ATP [cytosol] + L-Threonine [extracellular space] => Phosphate [cytosol] + H+ [cytosol] + ADP [cytosol] + L-Threonine [cytosol] | several | 3.6.3.21 | NZ_CP083761_1_3742 or NZ_CP083761_1_3745 or NZ_CP083761_1_3746 or NZ_CP083761_1_3747 or NZ_CP083761_1_724 | -
ATP phosphohydrolase (taurine-importing) | H2O [cytosol] + ATP [cytosol] + Taurine [extracellular space] => Phosphate [cytosol] + H+ [cytosol] + ADP [cytosol] + Taurine [cytosol] | several | 3.6.3.36, 3.A.1.17.- | NZ_CP083761_1_1879 or NZ_CP083761_1_2115 or NZ_CP083761_1_3598 or NZ_CP083761_1_4699 | -
L-arabinose transport via ABC system | H2O [cytosol] + ATP [cytosol] + L-Arabinose [extracellular space] => Phosphate [cytosol] + H+ [cytosol] + ADP [cytosol] + L-Arabinose [cytosol] | several | - | NZ_CP083761_1_1035 or NZ_CP083761_1_1036 or NZ_CP083761_1_113 or NZ_CP083761_1_1180 or NZ_CP083761_1_4726 | -
spermidine transport via ABC system | H2O [cytosol] + ATP [cytosol] + Spermidine [extracellular space] => Phosphate [cytosol] + H+ [cytosol] + ADP [cytosol] + Spermidine [cytosol] | several | 3.6.3.31 | NZ_CP083761_1_113 or NZ_CP083761_1_1180 or NZ_CP083761_1_3584 or NZ_CP083761_1_4726 or NZ_CP083761_1_59 or NZ_CP083761_1_60 or NZ_CP083761_1_970 or NZ_CP083762_1_722 | -
thiosulfate transport via ABC system | H2O [cytosol] + ATP [cytosol] + H2S2O3 [extracellular space] => Phosphate [cytosol] + H+ [cytosol] + ADP [cytosol] + H2S2O3 [cytosol] | several | 3.6.3.25, 7.3.2.d | NZ_CP083761_1_1282 or NZ_CP083761_1_1283 or NZ_CP083761_1_1284 | -
nonpolar-amino-acid-transporting ATPase | H2O [cytosol] + ATP [cytosol] + L-Isoleucine [extracellular space] => Phosphate [cytosol] + H+ [cytosol] + ADP [cytosol] + L-Isoleucine [cytosol] | several | 3.6.3.22 | NZ_CP083761_1_3163 or NZ_CP083761_1_4037 or NZ_CP083761_1_572 | -
ferrichrome transport via ABC system | H2O [cytosol] + ATP [cytosol] + Ferrichrome [extracellular space] => Phosphate [cytosol] + H+ [cytosol] + ADP [cytosol] + Ferrichrome [cytosol] | several | - | NZ_CP083761_1_1026 or NZ_CP083761_1_1833 | -
ATP phosphohydrolase (ferric-ion-transporting) | H2O [cytosol] + ATP [cytosol] + fe3 [extracellular space] => Phosphate [cytosol] + H+ [cytosol] + ADP [cytosol] + fe3 [cytosol] | several | 3.6.3.30, 7.2.2.e | NZ_CP083761_1_113 or NZ_CP083761_1_1651 or NZ_CP083761_1_1834 or NZ_CP083761_1_2598 or NZ_CP083761_1_2842 or NZ_CP083761_1_3584 or NZ_CP083761_1_3840 or NZ_CP083761_1_3949 or NZ_CP083761_1_5216 or NZ_CP083761_1_970 or NZ_CP083762_1_32 | -
Transport of cytidine, extracellular | H+ [extracellular space] + Cytidine [extracellular space] <=> H+ [cytosol] + Cytidine [cytosol] | several | - | NZ_CP083761_1_1035 | -
cytidine transport in via sodium symport | Cytidine [extracellular space] + Na+ [extracellular space] <=> Cytidine [cytosol] + Na+ [cytosol] | several | - | NZ_CP083761_1_1035 | -
Guanosine ion-coupled transport | H+ [extracellular space] + Guanosine [extracellular space] <=> H+ [cytosol] + Guanosine [cytosol] | several | - | NZ_CP083761_1_3015 | -
transport of guanosine [extraorganism-cytosol](secondary symport) | H+ [extracellular space] + Guanosine [periplasm] <=> H+ [cytosol] + Guanosine [cytosol] | several | - | NZ_CP083761_1_3015 | -
Alanine-Sodium symporter | L-Alanine [extracellular space] + Na+ [extracellular space] <=> L-Alanine [cytosol] + Na+ [cytosol] | several | - | NZ_CP083761_1_4425 | -
L-alanine transport in via proton symport | H+ [extracellular space] + L-Alanine [extracellular space] <=> H+ [cytosol] + L-Alanine [cytosol] | several | - | NZ_CP083761_1_4425 | -
nonpolar-amino-acid-transporting ATPase | H2O [cytosol] + ATP [cytosol] + L-Methionine [extracellular space] => Phosphate [cytosol] + H+ [cytosol] + ADP [cytosol] + L-Methionine [cytosol] | several | 3.6.3.22 | NZ_CP083761_1_3163 | -
Ammonia transport via diffusion | NH3 [extracellular space] <=> NH3 [cytosol] | several | - | NZ_CP083761_1_5103 | -
pyruvate reversible transport via proton symport | H+ [extracellular space] + Pyruvate [extracellular space] <=> H+ [cytosol] + Pyruvate [cytosol] | several | - | NZ_CP083761_1_5407 or NZ_CP083761_1_5417 | -
N-Acetyl-D-glucosamine transport via PEP:Pyr PTS | Phosphoenolpyruvate [cytosol] + N-Acetyl-D-glucosamine [extracellular space] => Pyruvate [cytosol] + N-Acetyl-D-glucosamine 6-phosphate [cytosol] | several | - | NZ_CP083761_1_787 | -
acetate reversible transport via proton symport | H+ [extracellular space] + Acetate [extracellular space] <=> H+ [cytosol] + Acetate [cytosol] | several | 2.A.1.13.- | NZ_CP083761_1_1264 or NZ_CP083761_1_803 or NZ_CP083761_1_842 | -
Na+/Acetate symport (periplasm) | Na+ [extracellular space] + Acetate [extracellular space] <=> Acetate [cytosol] + Na+ [cytosol] | several | - | NZ_CP083761_1_1264 or NZ_CP083761_1_803 or NZ_CP083761_1_842 | -
iron (II) transport via ABC system | H2O [cytosol] + ATP [cytosol] + Fe2+ [extracellular space] => Phosphate [cytosol] + H+ [cytosol] + ADP [cytosol] + Fe2+ [cytosol] | several | - | NZ_CP083761_1_113 or NZ_CP083761_1_1651 or NZ_CP083761_1_1834 or NZ_CP083761_1_2598 or NZ_CP083761_1_2842 or NZ_CP083761_1_3584 or NZ_CP083761_1_3840 or NZ_CP083761_1_3949 or NZ_CP083761_1_5216 or NZ_CP083761_1_970 or NZ_CP083762_1_32 | -
D-fructose transport via PEP:Pyr PTS | Phosphoenolpyruvate [cytosol] + D-Fructose [extracellular space] => Pyruvate [cytosol] + D-fructose-1-phosphate [cytosol] | several | - | NZ_CP083761_1_787 | -
D-glucosamine transport via PEP:Pyr PTS | Phosphoenolpyruvate [cytosol] + GLUM [extracellular space] => Pyruvate [cytosol] + D-Glucosamine phosphate [cytosol] | several | - | NZ_CP083761_1_787 | -
glycine transport in/out via proton symport | H+ [extracellular space] + Glycine [extracellular space] <=> H+ [cytosol] + Glycine [cytosol] | several | 2.A.3.1.- | NZ_CP083761_1_4425 | -
glycine transport in via sodium symport (periplasm) | Na+ [extracellular space] + Glycine [extracellular space] <=> Glycine [cytosol] + Na+ [cytosol] | several | - | NZ_CP083761_1_4425 | -
Myo-inositol transporter 1 | H+ [extracellular space] + L-Inositol [extracellular space] <=> H+ [cytosol] + L-Inositol [cytosol] | several | - | - | -
Na+/myo-inositol symporter (periplasm) | Na+ [extracellular space] + L-Inositol [extracellular space] <=> L-Inositol [cytosol] + Na+ [cytosol] | several | - | - | -
potassium irreversible transport via proton symporter | H+ [cytosol] + K+ [extracellular space] <=> H+ [extracellular space] + K+ [cytosol] | several | 2.A.37.-.- | NZ_CP083761_1_2605 | -
Na(+)-transporting ATPase | H2O [cytosol] + ATP [cytosol] + Na+ [cytosol] => Phosphate [cytosol] + H+ [cytosol] + ADP [cytosol] + Na+ [extracellular space] | several | 3.6.3.7, 7.2.2.1, 7.2.2.3 | NZ_CP083761_1_2578 or NZ_CP083761_1_2882 or NZ_CP083761_1_3637 or NZ_CP083761_1_592 | -
L-rhamnose transport via proton symport | H+ [extracellular space] + L-Rhamnose [extracellular space] <=> H+ [cytosol] + L-Rhamnose [cytosol] | several | - | NZ_CP083761_1_2850 or NZ_CP083761_1_4640 or NZ_CP083761_1_5318 | -
Xanthosine transport via proton symport | H+ [extracellular space] + Xanthosine [extracellular space] <=> H+ [cytosol] + Xanthosine [cytosol] | several | - | NZ_CP083761_1_1035 | -
L-fucose transport via proton symport | H+ [extracellular space] + L-Fucose [extracellular space] <=> H+ [cytosol] + L-Fucose [cytosol] | several | - | NZ_CP083761_1_1035 | -
L-alanine transport via ABC system (periplasm) | H2O [cytosol] + ATP [cytosol] + L-Alanine [extracellular space] => Phosphate [cytosol] + H+ [cytosol] + ADP [cytosol] + L-Alanine [cytosol] | several | 3.6.3.22 | NZ_CP083761_1_3742 or NZ_CP083761_1_3759 or NZ_CP083761_1_4372 or NZ_CP083761_1_724 | -
Chloride/proton antiport | H+ [cytosol] + 2 Cl- [extracellular space] <=> 2 Cl- [cytosol] + H+ [extracellular space] | several | - | - | -
Cyanate transport via proton symport (periplasm) | H+ [extracellular space] + Cyanate [extracellular space] <=> H+ [cytosol] + Cyanate [cytosol] | several | - | NZ_CP083761_1_321 or NZ_CP083761_1_3598 or NZ_CP083761_1_3599 or NZ_CP083761_1_4699 or NZ_CP083761_1_4700 | -
Fructose transport via PEP:Pyr PTS (f6p generating) (periplasm) | Phosphoenolpyruvate [cytosol] + D-Fructose [extracellular space] => Pyruvate [cytosol] + D-fructose-6-phosphate [cytosol] | several | - | NZ_CP083761_1_787 | -
Mercury (Hg+2) ABC transporter (periplasm) | H2O [cytosol] + ATP [cytosol] + Hg2+ [cytosol] => Phosphate [cytosol] + H+ [cytosol] + ADP [cytosol] + Hg2+ [extracellular space] | several | - | NZ_CP083761_1_2438 or NZ_CP083761_1_3840 or NZ_CP083761_1_5216 | -
K(+)-importing ATPase | H2O [cytosol] + ATP [cytosol] + K+ [extracellular space] => Phosphate [cytosol] + H+ [cytosol] + ADP [cytosol] + K+ [cytosol] | several | 3.6.3.10, 3.6.3.12, 7.2.2.d | NZ_CP083761_1_342 or NZ_CP083761_1_3637 or NZ_CP083761_1_4835 or NZ_CP083761_1_592 | -
maltotetraose transport via ABC system (periplasm) | H2O [cytosol] + ATP [cytosol] + Maltotetraose [extracellular space] => Phosphate [cytosol] + H+ [cytosol] + ADP [cytosol] + Maltotetraose [cytosol] | several | 3.6.3.18, 7.5.2.1 | NZ_CP083761_1_1180 or NZ_CP083761_1_4726 or NZ_CP083761_1_59 or NZ_CP083761_1_970 or NZ_CP083762_1_722 | -
magnesium (Mg+2) transport in/out via proton antiport (periplasm) | 2 H+ [cytosol] + Mg [extracellular space] <=> Mg [cytosol] + 2 H+ [extracellular space] | several | - | NZ_CP083761_1_620 | -
Mg2+-importing ATPase | H2O [cytosol] + ATP [cytosol] + Mg [extracellular space] => Phosphate [cytosol] + H+ [cytosol] + ADP [cytosol] + Mg [cytosol] | several | 3.6.3.2, 7.2.2.m | NZ_CP083761_1_3637 or NZ_CP083761_1_592 | -
maltose transport in via proton symport | Maltose [extracellular space] + H+ [extracellular space] <=> H+ [cytosol] + Maltose [cytosol] | several | - | NZ_CP083761_1_113 or NZ_CP083761_1_1180 or NZ_CP083761_1_2850 or NZ_CP083761_1_3584 or NZ_CP083761_1_4726 or NZ_CP083761_1_59 or NZ_CP083761_1_970 or NZ_CP083762_1_722 | -
D-fructose transport in via proton symport | H+ [extracellular space] + D-Fructose [extracellular space] <=> H+ [cytosol] + D-Fructose [cytosol] | several | - | - | -
Succinate transport via ABC system | H2O [cytosol] + ATP [cytosol] + Succinate [extracellular space] => Phosphate [cytosol] + H+ [cytosol] + ADP [cytosol] + Succinate [cytosol] | several | - | NZ_CP083761_1_1651 | -
Lead (Pb+2) ABC transporter | H2O [cytosol] + ATP [cytosol] + Pb [cytosol] => Phosphate [cytosol] + H+ [cytosol] + ADP [cytosol] + Pb [extracellular space] | several | - | NZ_CP083761_1_2438 or NZ_CP083761_1_3840 or NZ_CP083761_1_5216 or NZ_CP083762_1_32 | -
H+/K+ gastric/non-gastric P-ATPase and ABC ATPase | H2O [cytosol] + ATP [cytosol] + K+ [extracellular space] => Phosphate [cytosol] + ADP [cytosol] + H+ [extracellular space] + K+ [cytosol] | several | - | NZ_CP083761_1_342 or NZ_CP083761_1_3637 or NZ_CP083761_1_4835 or NZ_CP083761_1_592 | -
Na+/K+-exchanging ATPase | H2O [cytosol] + ATP [cytosol] + Na+ [cytosol] + K+ [extracellular space] => Phosphate [cytosol] + H+ [cytosol] + ADP [cytosol] + Na+ [extracellular space] + K+ [cytosol] | several | - | NZ_CP083761_1_342 or NZ_CP083761_1_3637 or NZ_CP083761_1_4835 or NZ_CP083761_1_592 | -
potassium sodium antiporter | Na+ [extracellular space] + K+ [cytosol] <=> Na+ [cytosol] + K+ [extracellular space] | several | - | NZ_CP083761_1_2605 | -